Streptomycin biosynthesis in Xylella fastidiosa
Subsystem of KBase model GCF_001456315.1, a genome-scale metabolic model of Xylella fastidiosa. It holds 6 reactions and 5 genes.
The model file names no subsystems; reactions are grouped by the subsystem or pathway that their identifiers have in BiGG, VMH, KEGG or MetaCyc, so a group may be only a fragment of its pathway.

reaction | equation | compartment | EC | gene rule | PMID
rxn01675_c0: dTTP:alpha-D-glucose-1-phosphate thymidylyltransferase | Glucose-1-phosphate + TTP ⇌ PPi + dTDPglucose | cytosol | 2.7.7.24 | XFHB_RS01145 | -
rxn01997_c0: dTDPglucose 4,6-hydro-lyase | dTDPglucose → H2O + dTDP-4-oxo-6-deoxy-D-glucose | cytosol | 4.2.1.46 | XFHB_RS01140 | -
rxn02000_c0: dTDP-4-dehydro-6-deoxy-D-glucose 3,5-epimerase | dTDP-4-oxo-6-deoxy-D-glucose ⇌ dTDP-4-oxo-L-rhamnose | cytosol | 5.1.3.13 | XFHB_RS01150 | -
rxn02003_c0: dTDP-6-deoxy-L-mannose:NADP+ 4-oxidoreductase | NADPH + H+ + dTDP-4-oxo-L-rhamnose → NADP + dTDP-rhamnose | cytosol | 1.1.1.133 | - | -
rxn00883_c0: 1D-myo-Inositol 3-phosphate phosphohydrolase | H2O + Inositol 3-phosphate → Phosphate + L-Inositol | cytosol | 3.1.3.25 | XFHB_RS02990 | -
rxn00216_c0: ATP:D-glucose 6-phosphotransferase | ATP + D-Glucose ⇌ ADP + H+ + D-glucose-6-phosphate | cytosol | 2.7.1.1, 2.7.1.2 | XFHB_RS10835 | -